Pathway: Glyoxylate and dicarboxylate metabolism - Saccharolobus islandicus LAL14/1
KEGG pathway sic00630
Organism: Saccharolobus islandicus LAL14/1 (Prokaryotes > Archaea > Thermoproteota > Saccharolobus)
Derived from the reference map by orthology, which does not show that the pathway is active here.
Class: Metabolism > Carbohydrate metabolism

Glyoxylate cycle (module M00012, complete in this genome):
1. Acetyl-CoA + Oxaloacetate <=> Citrate. Citrate + CoA <=> Acetyl-CoA + H2O + Oxaloacetate (R00351, EC 2.3.3.1). Catalysed by citrate synthase: SiL_2567.
2. Citrate <=> cis-Aconitate. Citrate <=> cis-Aconitate + H2O (R01325, EC 4.2.1.3). Catalysed by aconitate hydratase A / 2-methylisocitrate dehydratase: SiL_1014.
3. cis-Aconitate <=> Isocitrate. Isocitrate <=> cis-Aconitate + H2O (R01900, EC 4.2.1.3). Catalysed by aconitate hydratase A / 2-methylisocitrate dehydratase: SiL_1014.
4. Isocitrate => Glyoxylate. Isocitrate <=> Succinate + Glyoxylate (R00479, EC 4.1.3.1). Catalysed by isocitrate/methylisocitrate lyase: SiL_0911.
5. Acetyl-CoA + Glyoxylate <=> (S)-Malate. (S)-Malate + CoA <=> Acetyl-CoA + H2O + Glyoxylate (R00472, EC 2.3.3.9). Catalysed by malate synthase: SiL_0910.
6. (S)-Malate <=> Oxaloacetate. (S)-Malate + NAD+ <=> Oxaloacetate + NADH + H+ (R00342, EC 1.1.1.37). Catalysed by malate dehydrogenase: SiL_2571.

Propanoyl-CoA metabolism, propanoyl-CoA => succinyl-CoA (module M00741, complete in this genome):
1. Propanoyl-CoA => (S)-Methylmalonyl-CoA. ATP + Propanoyl-CoA + HCO3- <=> ADP + Orthophosphate + (S)-Methylmalonyl-CoA (R01859, EC 6.4.1.3). Catalysed by acetyl-CoA/propionyl-CoA carboxylase: SiL_0246; acetyl-CoA/propionyl-CoA carboxylase: SiL_0244; biotin carboxyl carrier protein: SiL_0245.
2. (S)-Methylmalonyl-CoA => (R)-Methylmalonyl-CoA. (R)-Methylmalonyl-CoA <=> (S)-Methylmalonyl-CoA (R02765, EC 5.1.99.1). Catalysed by methylmalonyl-CoA/ethylmalonyl-CoA epimerase: SiL_0209.
3. (R)-Methylmalonyl-CoA <=> Succinyl-CoA (R00833, EC 5.4.99.2). Catalysed by methylmalonyl-CoA mutase, N-terminal domain: SiL_0208; methylmalonyl-CoA mutase, C-terminal domain: SiL_0075.

Further reactions:
Acetyl-CoA => Acetoacetyl-CoA. 2 Acetyl-CoA <=> CoA + Acetoacetyl-CoA (R00238, EC 2.3.1.9). Catalysed by acetyl-CoA C-acetyltransferase: SiL_0166, SiL_0749, SiL_0750, SiL_1463, SiL_2285, SiL_2456, SiL_2528.
(R)-3-Hydroxybutanoyl-CoA => Crotonoyl-CoA. (R)-3-Hydroxybutanoyl-CoA <=> Crotonoyl-CoA + H2O (R03027, EC 4.2.1.55). Catalysed by 3-hydroxybutyryl-CoA dehydratase: SiL_0954.
(2S)-Ethylmalonyl-CoA <=> (2R)-Ethylmalonyl-CoA (R09979, EC 5.1.99.1). Catalysed by methylmalonyl-CoA/ethylmalonyl-CoA epimerase: SiL_0209.
2-Phosphoglycolate => Glycolate. 2-Phosphoglycolate + H2O <=> Glycolate + Orthophosphate (R01334, EC 3.1.3.18). Catalysed by phosphoglycolate phosphatase: SiL_1883.
Glycolate + Oxygen <=> Glyoxylate + Hydrogen peroxide (R00475, EC 1.1.3.15). Catalysed by glycolate dehydrogenase FAD-linked subunit: SiL_0411, SiL_2058.
Glyoxylate + L-Glutamate => 2-Oxoglutarate + Glycine. Glycine + 2-Oxoglutarate <=> Glyoxylate + L-Glutamate (R00372, EC 2.6.1.-). Catalysed by 2-aminoadipate transaminase: SiL_1873.
Glyoxylate => Glycine. L-Alanine + Glyoxylate <=> Pyruvate + Glycine (R00369, EC 2.6.1.-). Catalysed by 2-aminoadipate transaminase: SiL_1873.
Glycine => L-Serine. 5,10-Methylenetetrahydrofolate + Glycine + H2O <=> Tetrahydrofolate + L-Serine (R00945, EC 2.1.2.1). Catalysed by glycine hydroxymethyltransferase: SiL_1460.
Glycine => Ammonia. Glycine + Tetrahydrofolate + NAD+ <=> 5,10-Methylenetetrahydrofolate + Ammonia + CO2 + NADH + H+ (R01221, EC 1.4.1.27). Catalysed by glycine cleavage system P protein (glycine dehydrogenase) subunit 1: SiL_1162; glycine cleavage system P protein (glycine dehydrogenase) subunit 2: SiL_1163; dihydrolipoyl dehydrogenase: SiL_0985, SiL_2589; glycine cleavage system T protein (aminomethyltransferase): SiL_1161; glycine cleavage system H protein: SiL_1003, SiL_1041, SiL_1160.
Formate <=> CO2. Formate + NAD+ <=> H+ + CO2 + NADH (R00519, EC 1.17.1.9). Catalysed by formate dehydrogenase major subunit: SiL_1074, SiL_2323.
Glycolate => Glyoxylate. Glycolate + Acceptor <=> Glyoxylate + Reduced acceptor (R00476, EC 1.1.99.14). Catalysed by glycolate dehydrogenase FAD-linked subunit: SiL_0411, SiL_2058.
L-Glutamate => L-Glutamine. ATP + L-Glutamate + Ammonia <=> ADP + Orthophosphate + L-Glutamine (R00253, EC 6.3.1.2). Catalysed by glutamine synthetase: SiL_0224, SiL_1626, SiL_2593.
D-Glycerate => 2-Phospho-D-glycerate. D-Glycerate + ATP <=> 2-Phospho-D-glycerate + ADP (R08572, EC 2.7.1.165). Catalysed by glycerate 2-kinase: SiL_1349.
Acetate => Acetyl-CoA. ATP + Acetate + CoA <=> AMP + Diphosphate + Acetyl-CoA (R00235, EC 6.2.1.1). Catalysed by acetyl-CoA synthetase: SiL_0033, SiL_0724, SiL_0747, SiL_0756, SiL_0907, SiL_2295.
N-Formylderivatives => Formate. L-Formylkynurenine + H2O <=> Formate + L-Kynurenine (R01959, EC 3.5.1.9). Catalysed by arylformamidase: SiL_2141.

Modules complete in this genome:
Glyoxylate cycle (M00012)
Propanoyl-CoA metabolism, propanoyl-CoA => succinyl-CoA (M00741)
Glycine cleavage system (M00621)
